Citric Acid Cycle in an organism or community that the file does not name
Subsystem of SRR9275038.asm1 (Gibbons-Lab/2021_microbiome_course_data), a genome-scale metabolic model of an organism or community that the file does not name. It holds 12 reactions and 14 genes.
The model file names no subsystems; reactions are grouped by the subsystem or pathway that their identifiers have in BiGG, VMH, KEGG or MetaCyc, so a group may be only a fragment of its pathway.

- FADH2 + Fumarate -> FAD + Succinate in the cytosol. FRD (EC 1.3.5.1), encoded by k141_34_65 or (k141_34_64 and k141_34_65). Rhea 30343, 30344; KEGG R00408; MetaNetX MNXR99636.
- ATP + CoA + Succinate <-> ADP + Phosphate + Succinyl-CoA in the cytosol. Succinyl-CoA synthetase (ADP-forming) (EC 6.2.1.5), encoded by k141_35_13 and k141_35_14. Rhea 17661, 17662; KEGG R00405; MetaNetX MNXR104635.
- Fumarate + Menaquinol 8 -> Menaquinone 8 + Succinate in the cytosol. Fumarate reductase, encoded by k141_34_65 or (k141_34_64 and k141_34_65). Rhea 29215, 29216; MetaNetX MNXR99637.
- 2-Demethylmenaquinol 8 + Fumarate -> 2-Demethylmenaquinone 8 + Succinate in the cytosol. Fumarate reductase (EC 1.3.99.1), encoded by k141_34_65 or (k141_34_64 and k141_34_65). MetaNetX MNXR99639.
- L-Malate + NAD+ <-> H+ + NADH + Oxaloacetate in the cytosol. Malate dehydrogenase (EC 1.1.1.299, 1.1.1.37), encoded by k141_38_5 or k141_43_96. Rhea 21432, 21433; KEGG R00342; MetaNetX MNXR101439.
- Acetyl-CoA + H2O + Oxaloacetate -> Citrate + CoA + H+ in the cytosol. Citrate synthase (EC 2.3.3.1, 2.3.3.16, 2.3.3.3), encoded by k141_61_206. Rhea 16845, 16846; KEGG R00351; MetaNetX MNXR96920.
- Citrate <-> Isocitrate in the cytosol. Aconitate hydratase (EC 4.2.1.3), encoded by k141_29_77 or k141_43_161 or (k141_29_77 and k141_29_78). Rhea 10336, 10337; KEGG R01324; MetaNetX MNXR95384.
- Cis-Aconitate + H2O <-> Isocitrate in the cytosol. Aconitase (half-reaction B, Isocitrate hydro-lyase) (EC 4.2.1.3), encoded by k141_29_77 or k141_43_161. Rhea 22144, 22145; KEGG R01900; MetaNetX MNXR95387.
- Isocitrate + NADP+ <-> 2-Oxoglutarate + CO2 + NADPH in the cytosol. Isocitrate dehydrogenase (NADP) (EC 1.1.1.42), encoded by k141_31_53 or k141_35_46. Rhea 19629, 19630; KEGG R00267; MetaNetX MNXR100781.
- 2-Oxoglutarate + CoA + NAD+ -> CO2 + NADH + Succinyl-CoA in the cytosol. 2-Oxogluterate dehydrogenase (EC 1.2.1.52, 1.2.4.2, 1.8.1.4, 2.3.1.61), encoded by k141_57_168. Rhea 27786, 27787; KEGG R08549; MetaNetX MNXR95655.
- Citrate <-> Cis-Aconitate + H2O in the cytosol. Aconitase (half-reaction A, Citrate hydro-lyase) (EC 4.2.1.3), encoded by k141_29_77 or k141_43_161. Rhea 10228, 10229; KEGG R01325; MetaNetX MNXR95386.
- FADH2 + Fumarate -> FAD + Succinate in the cytosol. Succinate dehydrogenase (EC 1.3.5.1), encoded by k141_31_48 or k141_34_65 or (k141_34_64 and k141_34_65). Rhea 30343, 30344; KEGG R00408; MetaNetX MNXR99636.